Anaplerotic Reactions in an organism or community that the file does not name
Subsystem of SRR9275011.asm1 (Gibbons-Lab/2021_microbiome_course_data), a genome-scale metabolic model of an organism or community that the file does not name. It holds 4 reactions and 5 genes.
The model file names no subsystems; reactions are grouped by the subsystem or pathway that their identifiers have in BiGG, VMH, KEGG or MetaCyc, so a group may be only a fragment of its pathway.

- L-Malate + Nicotinamide adenine dinucleotide phosphate -> CO2 + Nicotinamide adenine dinucleotide phosphate - reduced + Pyruvate in the cytosol. Malic enzyme (NADP) (EC 1.1.1.40), encoded by k141_68_30.
- H2O + Diphosphate -> H+ + 2 Phosphate in the cytosol. Inorganic diphosphatase (EC 3.6.1.1), encoded by k141_11_46 or k141_20_8 or k141_5_25.
- H2O + Inorganic triphosphate -> H+ + Phosphate + Diphosphate in the cytosol. Inorganic triphosphatase (EC 3.6.1.25), encoded by k141_11_46 or k141_20_8.
- CO2 + H2O + Phosphoenolpyruvate -> H+ + Oxaloacetate + Phosphate in the cytosol. Phosphoenolpyruvate carboxylase (EC 4.1.1.31), encoded by k141_76_41.